Propanoate metabolism in Micavibrio aeruginosavorus ARL-13
Subsystem of KBase model GCF_000226315.1, a genome-scale metabolic model of Micavibrio aeruginosavorus ARL-13. It holds 9 reactions and 5 genes.
The model file names no subsystems; reactions are grouped by the subsystem or pathway that their identifiers have in BiGG, VMH, KEGG or MetaCyc, so a group may be only a fragment of its pathway.

- NAD + CoA + 3-Oxo-2-methylpropanoate ⇌ NADH + CO2 + Propionyl-CoA in the cytosol. 2-Methyl-3-oxopropanoate:NAD+ oxidoreductase (CoA-propanoylating) (EC 1.2.1.27), encoded by MICA_RS01440.
- CoA + H+ + 2-Methylcitrate ⇌ H2O + Oxaloacetate + Propionyl-CoA in the cytosol. propanoyl-CoA:oxaloacetate C-propanoyltransferase (thioester-hydrolysing, 1-carboxyethyl-forming) (EC 2.3.3.5, 4.1.3.31), encoded by MICA_RS04045.
- ATP + CoA + Propionate ⇌ ADP + Phosphate + Propionyl-CoA in the cytosol. Propanoate:CoA ligase (ADP-forming) (EC 6.2.1.13), encoded by MICA_RS01955.
- Methylisocitrate ⇌ Pyruvate + Succinate in the cytosol. (2S,3R)-3-hydroxybutane-1,2,3-tricarboxylate pyruvate-lyase (succinate-forming) (EC 4.1.3.30), encoded by MICA_RS04030.
- PPi + Propionyladenylate → ATP + Propionate in the cytosol. ATP:propanoate adenylyltransferase (EC 6.2.1.1, 6.2.1.17), encoded by MICA_RS01955.
- CoA + Propionyladenylate → AMP + H+ + Propionyl-CoA in the cytosol. Propionyladenylate:CoA propionyltransferase (EC 6.2.1.1, 6.2.1.17), encoded by MICA_RS01955.
- 2-Methylcitrate ⇌ H2O + cis-2-Methylaconitate in the cytosol. 2-Hydroxybutane-1,2,3-tricarboxylate hydro-lyase (EC 4.2.1.79), encoded by MICA_RS04060.
- Acetate + Acetoacetyl-CoA → Acetyl-CoA + Acetoacetate in the cytosol. Acetoacetyl-CoA:acetate CoA-transferase (EC 2.8.3.-, 2.8.3.8), no gene assigned.
- Methylisocitrate → H2O + cis-2-Methylaconitate in the cytosol. (2S,3R)-3-Hydroxybutane-1,2,3-tricarboxylate hydro-lyase (EC 4.2.1.99), no gene assigned.